One subsystem of AGORA2 Pseudomonas aeruginosa 19BR, a genome-scale metabolic model of Pseudomonas aeruginosa 19BR, version 2.01: 9 reactions and 23 genes.
Reactions are grouped by the subsystem they have in other AGORA2 strains.

- 2 ATP + L-glutamine + Water + Bicarbonate → 2 ADP + Carbamoyl phosphate + L-glutamate + 2 proton + hydrogenphosphate in the cytoplasm. Carbamoyl-Phosphate Synthase (Glutamine-Hydrolysing) (EC 6.3.5.5), encoded by 1051003.3.5452_1.peg or 1051003.3.5454_4.peg.
- L-aspartate + Carbamoyl phosphate → N-Carbamoyl-L-aspartate + proton + hydrogenphosphate in the cytoplasm. aspartate carbamoyltransferase (EC 2.1.3.2), encoded by 1051003.3.420_5.peg.
- (S)-dihydroorotate + Water ⇌ N-Carbamoyl-L-aspartate + proton in the cytoplasm. Dihydroorotase (EC 3.5.2.3), encoded by 1051003.3.4005_6.peg or 1051003.3.419_6.peg or 1051003.3.6279_6.peg.
- ATP + L-glutamine + Water + UTP → ADP + CTP + L-glutamate + 2 proton + hydrogenphosphate in the cytoplasm. CTP Synthase (Glutamine) (EC 6.3.4.2), encoded by 1051003.3.4121_19.peg.
- (S)-dihydroorotate + Ubiquinone-8 → Orotate + Ubiquinol-8 in the cytoplasm. dihydoorotic acid dehydrogenase (quinone8) (EC 1.3.5.2), encoded by 1051003.3.3534_12.peg.
- Orotate + 5-Phospho-alpha-D-ribose 1-diphosphate → Orotidine 5-phosphate + Diphosphate in the cytoplasm. Orotidine-5-phosphate pyrophosphate phosphoribosyltransferase (EC 2.4.2.10), encoded by 1051003.3.6059_13.peg.
- proton + Orotidine 5-phosphate → Carbon dioxide + UMP in the cytoplasm. Orotidine-5-Phosphate Decarboxylase (EC 4.1.1.23), encoded by 1051003.3.3350_14.peg.
- (S)-dihydroorotate + Menaquinone 8 → Menaquinol 8 + Orotate in the cytoplasm. dihydroorotic acid (menaquinone-8) (EC 1.3.5.2), encoded by 1051003.3.3534_12.peg.
- alpha-D-Ribose 5-phosphate + uracil ⇌ Water + Pseudouridine 5-phosphate in the cytoplasm. yUMP synthetase (EC 4.2.1.70), encoded by ((IAI_RS0118125 or IAI_RS0105795) and IAI_RS0127350) or (IAI_RS0118820 and (IAI_RS0126270 or WP_003094686.1) and (WP_003113439.1 or IAI_RS0118475) and (IAI_RS0122450 or WP_019726686.1) and (IAI_RS0117415 or WP_003104143.1) and IAI_RS0103820).

Genes: 1051003.3.420_5.peg, 1051003.3.5452_1.peg, 1051003.3.5454_4.peg, 1051003.3.4121_19.peg, 1051003.3.3534_12.peg, 1051003.3.4005_6.peg, 1051003.3.419_6.peg, 1051003.3.6279_6.peg, 1051003.3.3350_14.peg, 1051003.3.6059_13.peg, IAI_RS0118125, IAI_RS0105795, IAI_RS0127350, IAI_RS0118820, IAI_RS0126270, WP_003094686.1, WP_003113439.1, IAI_RS0118475, IAI_RS0122450, WP_019726686.1, IAI_RS0117415, WP_003104143.1, IAI_RS0103820

Subsystem: Pyrimidine synthesis